Pathway: Valine, leucine and isoleucine degradation - Burkholderiales bacterium GJ-E10
KEGG pathway bbag00280
Organism: Burkholderiales bacterium GJ-E10 (Prokaryotes > Bacteria > Betaproteobacteria > unclassified Burkholderiales)
The steps and any description are KEGG's general ones. This genome's genes are matched to them by orthology.
Class: Metabolism > Amino acid metabolism

Reactions
- L-Leucine <=> 4-Methyl-2-oxopentanoate. L-Leucine + 2-Oxoglutarate <=> 4-Methyl-2-oxopentanoate + L-Glutamate (R01090, EC 2.6.1.42). Catalysed by branched-chain amino acid aminotransferase: E1O_22900.
- Enzyme N6-(dihydrolipoyl)lysine => Enzyme N6-(lipoyl)lysine. Enzyme N6-(dihydrolipoyl)lysine + NAD+ <=> Enzyme N6-(lipoyl)lysine + NADH + H+ (R07618, EC 1.8.1.4). Catalysed by dihydrolipoyl dehydrogenase: E1O_15850, E1O_16250, E1O_15680.
- 2-Methylacetoacetyl-CoA => Propanoyl-CoA + Acetyl-CoA. Propanoyl-CoA + Acetyl-CoA <=> CoA + 2-Methylacetoacetyl-CoA (R00927, EC 2.3.1.16). Catalysed by acetyl-CoA acyltransferase: E1O_26210.
- Acetyl-CoA <=> Acetoacetyl-CoA. 2 Acetyl-CoA <=> CoA + Acetoacetyl-CoA (R00238, EC 2.3.1.16, 2.3.1.9). Catalysed by acetyl-CoA C-acetyltransferase: E1O_22700; acetyl-CoA acyltransferase: E1O_26210.
- L-Valine <=> 3-Methyl-2-oxobutanoic acid. L-Valine + 2-Oxoglutarate <=> 3-Methyl-2-oxobutanoic acid + L-Glutamate (R01214, EC 2.6.1.42). Catalysed by branched-chain amino acid aminotransferase: E1O_22900.
- L-Isoleucine <=> (S)-3-Methyl-2-oxopentanoic acid. L-Isoleucine + 2-Oxoglutarate <=> (S)-3-Methyl-2-oxopentanoic acid + L-Glutamate (R02199, EC 2.6.1.42). Catalysed by branched-chain amino acid aminotransferase: E1O_22900.

Compounds on the reference map, across all species
Acetyl-CoA; Thiamin diphosphate; Succinyl-CoA; Propanoyl-CoA; L-Leucine; 3-Methyl-2-oxobutanoic acid; Acetoacetate; L-Valine; 4-Methyl-2-oxopentanoate; Acetoacetyl-CoA; 2-Methyl-3-oxopropanoate; (S)-3-Hydroxy-3-methylglutaryl-CoA; L-Isoleucine; 2-Methylpropanoyl-CoA; (S)-3-Methyl-2-oxopentanoic acid; (S)-Methylmalonyl-CoA; (R)-3-Amino-2-methylpropanoate; (R)-Methylmalonyl-CoA; Methylmalonate; 3-Methylbutanoyl-CoA; 3-Methylcrotonyl-CoA; 3-Methylglutaconyl-CoA; L-3-Aminoisobutanoate; 2-Methylacetoacetyl-CoA; 2-Methylbut-2-enoyl-CoA; 2-Methylprop-2-enoyl-CoA; (2S,3S)-3-Hydroxy-2-methylbutanoyl-CoA; Branched chain fatty acid; 3-Hydroxyisovaleryl-CoA; (S)-3-Hydroxyisobutyryl-CoA; (S)-3-Hydroxyisobutyrate; (S)-Methylmalonate semialdehyde; Enzyme N6-(lipoyl)lysine; Enzyme N6-(dihydrolipoyl)lysine; 3-Methyl-1-hydroxybutyl-ThPP; [Dihydrolipoyllysine-residue (2-methylpropanoyl)transferase] S-(3-methylbutanoyl)dihydrolipoyllysine; 2-Methyl-1-hydroxypropyl-ThPP; [Dihydrolipoyllysine-residue (2-methylpropanoyl)transferase] S-(2-methylpropanoyl)dihydrolipoyllysine; 2-Methyl-1-hydroxybutyl-ThPP; [Dihydrolipoyllysine-residue (2-methylpropanoyl)transferase] S-(2-methylbutanoyl)dihydrolipoyllysine; (S)-2-Methylbutanoyl-CoA; 3-Hydroxyisovalerate

Related pathways
- Citrate cycle (TCA cycle); Pyrimidine metabolism; Valine, leucine and isoleucine biosynthesis; Propanoate metabolism; Terpenoid backbone biosynthesis
